A KEGG organism pathway
Organism: Paenibacillus aurantius (Prokaryotes > Bacteria > Bacilli > Paenibacillus)
Derived from the reference map by orthology, which does not show that the pathway is active here.

## Reaction sequence 1
(1) Acetyl-[acyl-carrier protein] + Malonyl-[acyl-carrier protein] => Acetoacetyl-[acp]. Acetyl-[acyl-carrier protein] + Malonyl-[acyl-carrier protein] <=> Acetoacetyl-[acp] + CO2 + Acyl-carrier protein (R04355, EC 2.3.1.179). Catalysed by 3-oxoacyl-[acyl-carrier-protein] synthase II: fabF (MJA45_11985), fabF (MJA45_18050).
(2) Acetoacetyl-[acp] => (3R)-3-Hydroxybutanoyl-[acyl-carrier protein]. (3R)-3-Hydroxybutanoyl-[acyl-carrier protein] + NADP+ <=> Acetoacetyl-[acp] + NADPH + H+ (R04533, EC 1.1.1.100). Catalysed by 3-oxoacyl-[acyl-carrier protein] reductase: MJA45_04135, MJA45_06250, MJA45_08005, MJA45_10335, fabG (MJA45_11975), fabG (MJA45_12490), MJA45_17595, MJA45_20075.
(3) (3R)-3-Hydroxybutanoyl-[acyl-carrier protein] => But-2-enoyl-[acyl-carrier protein]. (3R)-3-Hydroxybutanoyl-[acyl-carrier protein] <=> But-2-enoyl-[acyl-carrier protein] + H2O (R04428, EC 4.2.1.59). Catalysed by 3-hydroxyacyl-[acyl-carrier-protein] dehydratase: fabZ (MJA45_00425).
(4) But-2-enoyl-[acyl-carrier protein] => Butyryl-[acp]. Butyryl-[acp] + NAD+ <=> But-2-enoyl-[acyl-carrier protein] + NADH + H+ (R04429, EC 1.3.1.9). Catalysed by enoyl-[acyl-carrier protein] reductase I: fabI (MJA45_03405). Alternatively: Butyryl-[acp] + NADP+ <=> But-2-enoyl-[acyl-carrier protein] + NADPH + H+ (R04430, EC 1.3.1.10). Catalysed by enoyl-[acyl-carrier protein] reductase I: fabI.
(5) Butyryl-[acp] + Malonyl-[acyl-carrier protein] => 3-Oxohexanoyl-[acp]. Butyryl-[acp] + Malonyl-[acyl-carrier protein] <=> 3-Oxohexanoyl-[acp] + CO2 + Acyl-carrier protein (R04952, EC 2.3.1.179). Catalysed by 3-oxoacyl-[acyl-carrier-protein] synthase II: fabF.
(6) 3-Oxohexanoyl-[acp] => (3R)-3-Hydroxyhexanoyl-[acyl-carrier protein]. (3R)-3-Hydroxyhexanoyl-[acyl-carrier protein] + NADP+ <=> 3-Oxohexanoyl-[acp] + NADPH + H+ (R04953, EC 1.1.1.100). Catalysed by 3-oxoacyl-[acyl-carrier protein] reductase: MJA45_04135, MJA45_06250, MJA45_08005, MJA45_10335, fabG, MJA45_17595, MJA45_20075.
(7) (3R)-3-Hydroxyhexanoyl-[acyl-carrier protein] => trans-Hex-2-enoyl-[acp]. (3R)-3-Hydroxyhexanoyl-[acyl-carrier protein] <=> trans-Hex-2-enoyl-[acp] + H2O (R04954, EC 4.2.1.59). Catalysed by 3-hydroxyacyl-[acyl-carrier-protein] dehydratase: fabZ.
(8) trans-Hex-2-enoyl-[acp] => Hexanoyl-[acp]. Hexanoyl-[acp] + NAD+ <=> trans-Hex-2-enoyl-[acp] + NADH + H+ (R04955, EC 1.3.1.9). Catalysed by enoyl-[acyl-carrier protein] reductase I: fabI. Alternatively: Hexanoyl-[acp] + NADP+ <=> trans-Hex-2-enoyl-[acp] + NADPH + H+ (R04956, EC 1.3.1.10). Catalysed by enoyl-[acyl-carrier protein] reductase I: fabI.
(9) Hexanoyl-[acp] + Malonyl-[acyl-carrier protein] => 3-Oxooctanoyl-[acp]. Hexanoyl-[acp] + Malonyl-[acyl-carrier protein] <=> 3-Oxooctanoyl-[acp] + CO2 + Acyl-carrier protein (R04957, EC 2.3.1.179). Catalysed by 3-oxoacyl-[acyl-carrier-protein] synthase II: fabF.
(10) 3-Oxooctanoyl-[acp] => (3R)-3-Hydroxyoctanoyl-[acyl-carrier protein]. (3R)-3-Hydroxyoctanoyl-[acyl-carrier protein] + NADP+ <=> 3-Oxooctanoyl-[acp] + NADPH + H+ (R04536, EC 1.1.1.100). Catalysed by 3-oxoacyl-[acyl-carrier protein] reductase: MJA45_04135, MJA45_06250, MJA45_08005, MJA45_10335, fabG, MJA45_17595, MJA45_20075.
(11) (3R)-3-Hydroxyoctanoyl-[acyl-carrier protein] => trans-Oct-2-enoyl-[acp]. (3R)-3-Hydroxyoctanoyl-[acyl-carrier protein] <=> trans-Oct-2-enoyl-[acp] + H2O (R04537, EC 4.2.1.59). Catalysed by 3-hydroxyacyl-[acyl-carrier-protein] dehydratase: fabZ.
(12) trans-Oct-2-enoyl-[acp] => Octanoyl-[acp]. Octanoyl-[acp] + NAD+ <=> trans-Oct-2-enoyl-[acp] + NADH + H+ (R04958, EC 1.3.1.9). Catalysed by enoyl-[acyl-carrier protein] reductase I: fabI. Alternatively: Octanoyl-[acp] + NADP+ <=> trans-Oct-2-enoyl-[acp] + NADPH + H+ (R04959, EC 1.3.1.10). Catalysed by enoyl-[acyl-carrier protein] reductase I: fabI.
(13) Octanoyl-[acp] + Malonyl-[acyl-carrier protein] => 3-Oxodecanoyl-[acp]. Octanoyl-[acp] + Malonyl-[acyl-carrier protein] <=> 3-Oxodecanoyl-[acp] + CO2 + Acyl-carrier protein (R04960, EC 2.3.1.179). Catalysed by 3-oxoacyl-[acyl-carrier-protein] synthase II: fabF.
(14) 3-Oxodecanoyl-[acp] => (3R)-3-Hydroxydecanoyl-[acyl-carrier protein]. (3R)-3-Hydroxydecanoyl-[acyl-carrier protein] + NADP+ <=> 3-Oxodecanoyl-[acp] + NADPH (R04534, EC 1.1.1.100). Catalysed by 3-oxoacyl-[acyl-carrier protein] reductase: MJA45_04135, MJA45_06250, MJA45_08005, MJA45_10335, fabG, MJA45_17595, MJA45_20075.
(15) (3R)-3-Hydroxydecanoyl-[acyl-carrier protein] => trans-Dec-2-enoyl-[acp]. (3R)-3-Hydroxydecanoyl-[acyl-carrier protein] <=> trans-Dec-2-enoyl-[acp] + H2O (R04535, EC 4.2.1.59). Catalysed by 3-hydroxyacyl-[acyl-carrier-protein] dehydratase: fabZ.
(16) trans-Dec-2-enoyl-[acp] => Decanoyl-[acp]. Decanoyl-[acp] + NAD+ <=> trans-Dec-2-enoyl-[acp] + NADH + H+ (R04961, EC 1.3.1.9). Catalysed by enoyl-[acyl-carrier protein] reductase I: fabI. Alternatively: Decanoyl-[acp] + NADP+ <=> trans-Dec-2-enoyl-[acp] + NADPH + H+ (R04962, EC 1.3.1.10). Catalysed by enoyl-[acyl-carrier protein] reductase I: fabI.
(17) Decanoyl-[acp] + Malonyl-[acyl-carrier protein] => 3-Oxododecanoyl-[acp]. Decanoyl-[acp] + Malonyl-[acyl-carrier protein] <=> 3-Oxododecanoyl-[acp] + CO2 + Acyl-carrier protein (R04963, EC 2.3.1.179). Catalysed by 3-oxoacyl-[acyl-carrier-protein] synthase II: fabF.
(18) 3-Oxododecanoyl-[acp] => (3R)-3-Hydroxydodecanoyl-[acyl-carrier protein]. (3R)-3-Hydroxydodecanoyl-[acyl-carrier protein] + NADP+ <=> 3-Oxododecanoyl-[acp] + NADPH + H+ (R04964, EC 1.1.1.100). Catalysed by 3-oxoacyl-[acyl-carrier protein] reductase: MJA45_04135, MJA45_06250, MJA45_08005, MJA45_10335, fabG, MJA45_17595, MJA45_20075.
(19) (3R)-3-Hydroxydodecanoyl-[acyl-carrier protein] => trans-Dodec-2-enoyl-[acp]. (3R)-3-Hydroxydodecanoyl-[acyl-carrier protein] <=> trans-Dodec-2-enoyl-[acp] + H2O (R04965, EC 4.2.1.59). Catalysed by 3-hydroxyacyl-[acyl-carrier-protein] dehydratase: fabZ.
(20) trans-Dodec-2-enoyl-[acp] => Dodecanoyl-[acyl-carrier protein]. Dodecanoyl-[acyl-carrier protein] + NAD+ <=> trans-Dodec-2-enoyl-[acp] + NADH + H+ (R04724, EC 1.3.1.9). Catalysed by enoyl-[acyl-carrier protein] reductase I: fabI. Alternatively: Dodecanoyl-[acyl-carrier protein] + NADP+ <=> trans-Dodec-2-enoyl-[acp] + NADPH + H+ (R04725, EC 1.3.1.10). Catalysed by enoyl-[acyl-carrier protein] reductase I: fabI.
(21) Dodecanoyl-[acyl-carrier protein] + Malonyl-[acyl-carrier protein] => 3-Oxotetradecanoyl-[acp]. Dodecanoyl-[acyl-carrier protein] + Malonyl-[acyl-carrier protein] <=> 3-Oxotetradecanoyl-[acp] + CO2 + Acyl-carrier protein (R04726, EC 2.3.1.179). Catalysed by 3-oxoacyl-[acyl-carrier-protein] synthase II: fabF.
(22) 3-Oxotetradecanoyl-[acp] => (3R)-3-Hydroxytetradecanoyl-[acyl-carrier protein]. (3R)-3-Hydroxytetradecanoyl-[acyl-carrier protein] + NADP+ <=> 3-Oxotetradecanoyl-[acp] + NADPH + H+ (R04566, EC 1.1.1.100). Catalysed by 3-oxoacyl-[acyl-carrier protein] reductase: MJA45_04135, MJA45_06250, MJA45_08005, MJA45_10335, fabG, MJA45_17595, MJA45_20075.
(23) (3R)-3-Hydroxytetradecanoyl-[acyl-carrier protein] => trans-Tetradec-2-enoyl-[acp]. (3R)-3-Hydroxytetradecanoyl-[acyl-carrier protein] <=> trans-Tetradec-2-enoyl-[acp] + H2O (R04568, EC 4.2.1.59). Catalysed by 3-hydroxyacyl-[acyl-carrier-protein] dehydratase: fabZ.
(24) trans-Tetradec-2-enoyl-[acp] => Tetradecanoyl-[acp]. Tetradecanoyl-[acp] + NAD+ <=> trans-Tetradec-2-enoyl-[acp] + NADH + H+ (R04966, EC 1.3.1.9). Catalysed by enoyl-[acyl-carrier protein] reductase I: fabI. Alternatively: Tetradecanoyl-[acp] + NADP+ <=> trans-Tetradec-2-enoyl-[acp] + NADPH + H+ (R04967, EC 1.3.1.10). Catalysed by enoyl-[acyl-carrier protein] reductase I: fabI.
(25) Tetradecanoyl-[acp] + Malonyl-[acyl-carrier protein] => 3-Oxohexadecanoyl-[acp]. Tetradecanoyl-[acp] + Malonyl-[acyl-carrier protein] <=> 3-Oxohexadecanoyl-[acp] + CO2 + Acyl-carrier protein (R04968, EC 2.3.1.179). Catalysed by 3-oxoacyl-[acyl-carrier-protein] synthase II: fabF.
(26) 3-Oxohexadecanoyl-[acp] => (3R)-3-Hydroxypalmitoyl-[acyl-carrier protein]. (3R)-3-Hydroxypalmitoyl-[acyl-carrier protein] + NADP+ <=> 3-Oxohexadecanoyl-[acp] + NADPH + H+ (R04543, EC 1.1.1.100). Catalysed by 3-oxoacyl-[acyl-carrier protein] reductase: MJA45_04135, MJA45_06250, MJA45_08005, MJA45_10335, fabG, MJA45_17595, MJA45_20075.
(27) (3R)-3-Hydroxypalmitoyl-[acyl-carrier protein] => trans-Hexadec-2-enoyl-[acp]. (3R)-3-Hydroxypalmitoyl-[acyl-carrier protein] <=> trans-Hexadec-2-enoyl-[acp] + H2O (R04544, EC 4.2.1.59). Catalysed by 3-hydroxyacyl-[acyl-carrier-protein] dehydratase: fabZ.
(28) trans-Hexadec-2-enoyl-[acp] => Hexadecanoyl-[acp]. Hexadecanoyl-[acp] + NAD+ <=> trans-Hexadec-2-enoyl-[acp] + NADH + H+ (R04969, EC 1.3.1.9). Catalysed by enoyl-[acyl-carrier protein] reductase I: fabI. Alternatively: Hexadecanoyl-[acp] + NADP+ <=> trans-Hexadec-2-enoyl-[acp] + NADPH + H+ (R04970, EC 1.3.1.10). Catalysed by enoyl-[acyl-carrier protein] reductase I: fabI.

## Reaction sequence 2 (genes listed for only part of it)
(1) Acetyl-CoA => Malonyl-CoA. ATP + Acetyl-CoA + HCO3- <=> ADP + Orthophosphate + Malonyl-CoA (R00742, EC 6.4.1.2). Catalysed by acetyl-CoA carboxylase, biotin carboxylase subunit: accC (MJA45_17370); acetyl-CoA carboxylase carboxyl transferase subunit alpha: accA (MJA45_20295); acetyl-CoA carboxylase carboxyl transferase subunit beta: accD (MJA45_20300); acetyl-CoA carboxylase biotin carboxyl carrier protein: accB (MJA45_17375).
(2) Malonyl-CoA => Malonyl-[acyl-carrier protein]. Malonyl-CoA + Acyl-carrier protein <=> CoA + Malonyl-[acyl-carrier protein] (R01626, EC 2.3.1.39). Catalysed by [acyl-carrier-protein] S-malonyltransferase: fabD (MJA45_11970).
(3) From the substrate of step 1: Acetyl-CoA => Acetyl-[acyl-carrier protein]. Reaction R01624. No gene is listed for this step.
(4) Acetyl-[acyl-carrier protein] + Malonyl-[acyl-carrier protein] => Acetoacetyl-[acp]. Reaction R04355 (fabF), as in step 1 of reaction sequence 1.
* Alternative to steps 3-4: Acetyl-CoA + Malonyl-[acyl-carrier protein] => Acetoacetyl-[acp]. Acetyl-CoA + Malonyl-[acyl-carrier protein] <=> Acetoacetyl-[acp] + CoA + CO2 (R10707, EC 2.3.1.180). Catalysed by 3-oxoacyl-[acyl-carrier-protein] synthase III: MJA45_07660, MJA45_11965.

## Further reactions
* (S)-3-Hydroxyhexadecanoyl-CoA <=> 3-Oxopalmitoyl-CoA. (S)-3-Hydroxyhexadecanoyl-CoA + NAD+ <=> 3-Oxopalmitoyl-CoA + NADH + H+ (R04737, EC 1.1.1.35). Catalysed by 3-hydroxyacyl-CoA dehydrogenase: MJA45_08510.
* 3-Oxopalmitoyl-CoA <=> Tetradecanoyl-CoA + Acetyl-CoA. Tetradecanoyl-CoA + Acetyl-CoA <=> CoA + 3-Oxopalmitoyl-CoA (R03991, EC 2.3.1.16). Catalysed by acetyl-CoA acyltransferase: MJA45_08515.
* (S)-3-Hydroxytetradecanoyl-CoA <=> 3-Oxotetradecanoyl-CoA. (S)-3-Hydroxytetradecanoyl-CoA + NAD+ <=> 3-Oxotetradecanoyl-CoA + NADH (R04739, EC 1.1.1.35). Catalysed by 3-hydroxyacyl-CoA dehydrogenase: MJA45_08510.
* 3-Oxotetradecanoyl-CoA <=> Lauroyl-CoA + Acetyl-CoA. Lauroyl-CoA + Acetyl-CoA <=> CoA + 3-Oxotetradecanoyl-CoA (R03858, EC 2.3.1.16). Catalysed by acetyl-CoA acyltransferase: MJA45_08515.
* (S)-3-Hydroxydodecanoyl-CoA <=> 3-Oxododecanoyl-CoA. (S)-3-Hydroxydodecanoyl-CoA + NAD+ <=> 3-Oxododecanoyl-CoA + NADH + H+ (R04741, EC 1.1.1.35). Catalysed by 3-hydroxyacyl-CoA dehydrogenase: MJA45_08510.
* 3-Oxododecanoyl-CoA <=> Decanoyl-CoA + Acetyl-CoA. Decanoyl-CoA + Acetyl-CoA <=> CoA + 3-Oxododecanoyl-CoA (R04742, EC 2.3.1.16). Catalysed by acetyl-CoA acyltransferase: MJA45_08515.
* (S)-Hydroxydecanoyl-CoA <=> 3-Oxodecanoyl-CoA. (S)-Hydroxydecanoyl-CoA + NAD+ <=> 3-Oxodecanoyl-CoA + NADH + H+ (R04743, EC 1.1.1.35). Catalysed by 3-hydroxyacyl-CoA dehydrogenase: MJA45_08510.
* 3-Oxodecanoyl-CoA <=> Octanoyl-CoA + Acetyl-CoA. Octanoyl-CoA + Acetyl-CoA <=> CoA + 3-Oxodecanoyl-CoA (R03778, EC 2.3.1.16). Catalysed by acetyl-CoA acyltransferase: MJA45_08515.
* (S)-3-Hydroxyoctanoyl-CoA <=> 3-Oxooctanoyl-CoA. (S)-3-Hydroxyoctanoyl-CoA + NAD+ <=> 3-Oxooctanoyl-CoA + NADH + H+ (R04745, EC 1.1.1.35). Catalysed by 3-hydroxyacyl-CoA dehydrogenase: MJA45_08510.
* 3-Oxooctanoyl-CoA <=> Hexanoyl-CoA + Acetyl-CoA. Hexanoyl-CoA + Acetyl-CoA <=> CoA + 3-Oxooctanoyl-CoA (R04747, EC 2.3.1.16). Catalysed by acetyl-CoA acyltransferase: MJA45_08515.
* (S)-Hydroxyhexanoyl-CoA <=> 3-Oxohexanoyl-CoA. (S)-Hydroxyhexanoyl-CoA + NAD+ <=> 3-Oxohexanoyl-CoA + NADH + H+ (R04748, EC 1.1.1.35). Catalysed by 3-hydroxyacyl-CoA dehydrogenase: MJA45_08510.
* 3-Oxohexanoyl-CoA <=> Butanoyl-CoA + Acetyl-CoA. Acetyl-CoA + Butanoyl-CoA <=> CoA + 3-Oxohexanoyl-CoA (R01177, EC 2.3.1.16). Catalysed by acetyl-CoA acyltransferase: MJA45_08515.
* (S)-3-Hydroxybutanoyl-CoA <=> Acetoacetyl-CoA. (S)-3-Hydroxybutanoyl-CoA + NAD+ <=> Acetoacetyl-CoA + NADH + H+ (R01975, EC 1.1.1.35). Catalysed by 3-hydroxyacyl-CoA dehydrogenase: MJA45_08510.
* Acetoacetyl-CoA <=> Acetyl-CoA. 2 Acetyl-CoA <=> CoA + Acetoacetyl-CoA (R00238, EC 2.3.1.16). Catalysed by acetyl-CoA acyltransferase: MJA45_08515.
* Hexadecanoic acid => Palmitoyl-CoA. ATP + Hexadecanoic acid + CoA <=> AMP + Palmitoyl-CoA + Diphosphate (R01280, EC 6.2.1.3). Catalysed by long-chain-fatty-acid---CoA ligase: MJA45_08525.
* Hexadecanoyl-[acp] => 3-Oxostearoyl-[acp]. Hexadecanoyl-[acp] + Malonyl-[acyl-carrier protein] <=> 3-Oxostearoyl-[acp] + Acyl-carrier protein + CO2 (R07762, EC 2.3.1.179). Catalysed by 3-oxoacyl-[acyl-carrier-protein] synthase II: fabF.
* 3-Oxostearoyl-[acp] => (3R)-3-Hydroxyoctadecanoyl-[acyl-carrier protein]. 3-Oxostearoyl-[acp] + NADPH + H+ <=> (3R)-3-Hydroxyoctadecanoyl-[acyl-carrier protein] + NADP+ (R07763, EC 1.1.1.100). Catalysed by 3-oxoacyl-[acyl-carrier protein] reductase: MJA45_04135, MJA45_06250, MJA45_08005, MJA45_10335, fabG, MJA45_17595, MJA45_20075.
* (3R)-3-Hydroxyoctadecanoyl-[acyl-carrier protein] => (2E)-Octadecenoyl-[acp]. (3R)-3-Hydroxyoctadecanoyl-[acyl-carrier protein] <=> (2E)-Octadecenoyl-[acp] + H2O (R07764, EC 2.3.1.-, 4.2.1.-). Catalysed by 3-hydroxyacyl-[acyl-carrier-protein] dehydratase: fabZ.
* (2E)-Octadecenoyl-[acp] => Octadecanoyl-[acyl-carrier protein]. (2E)-Octadecenoyl-[acp] + NADH + H+ <=> Octadecanoyl-[acyl-carrier protein] + NAD+ (R07765, EC 1.3.1.9). Catalysed by enoyl-[acyl-carrier protein] reductase I: fabI.

Name of this pathway: Fatty acid metabolism - Paenibacillus aurantius
KEGG pathway paun01212
Class: Pathway map

## Modules complete in this genome
* beta-Oxidation, acyl-CoA synthesis (M00086)
* Fatty acid biosynthesis, initiation (M00082)
* Fatty acid biosynthesis, elongation (M00083)
